One subsystem of KBase model GCF_000175575.2, a genome-scale metabolic model of Acidithiobacillus caldus ATCC 51756: 37 reactions and 28 genes.
The model file names no subsystems; reactions are grouped by the subsystem or pathway that their identifiers have in BiGG, VMH, KEGG or MetaCyc, so a group may be only a fragment of its pathway.

reaction | equation | compartment | EC | gene rule | PMID
IMP:diphosphate phospho-D-ribosyltransferase | PRPP + HYXN -> PPi + H+ + IMP | cytosol | 2.4.2.8 | ACAty_RS11665 | -
IMP:L-aspartate ligase (GDP-forming) | GTP + L-Aspartate + IMP -> Phosphate + GDP + 2 H+ + Adenylosuccinate | cytosol | 6.3.4.4 | ACAty_RS07585 | -
N6-(1,2-dicarboxyethyl)AMP AMP-lyase (fumarate-forming) | Adenylosuccinate <-> AMP + Fumarate | cytosol | 4.3.2.2 | ACAty_RS10230 | -
1-(5'-Phosphoribosyl)-5-amino-4-(N-succinocarboxamide)-imidazole AMP-lyase | SAICAR <-> H+ + Fumarate + AICAR | cytosol | 4.3.2.2 | ACAty_RS10230 | -
10-Formyltetrahydrofolate:5'-phosphoribosyl-5-amino-4-imidazolecarboxamide formyltransferase | 10-Formyltetrahydrofolate + AICAR <-> Tetrahydrofolate + FAICAR | cytosol | 2.1.2.3 | ACAty_RS03595 | -
10-Formyltetrahydrofolate:5'-phosphoribosylglycinamide formyltransferase | 10-Formyltetrahydrofolate + GAR <-> H+ + Tetrahydrofolate + N-Formyl-GAR | cytosol | 2.1.2.2 | ACAty_RS04905 | -
5'-Phosphoribosylformylglycinamide:L-glutamine amido-ligase (ADP-forming) | H2O + ATP + L-Glutamine + N-Formyl-GAR -> ADP + Phosphate + L-Glutamate + H+ + 5'-Phosphoribosylformylglycinamidine | cytosol | 6.3.5.3 | ACAty_RS10220 | -
2-(Formamido)-N1-(5-phosphoribosyl)acetamidine cyclo-ligase (ADP-forming) | ATP + 5'-Phosphoribosylformylglycinamidine <-> ADP + Phosphate + H+ + AIR | cytosol | 6.3.3.1 | ACAty_RS04910 | -
IMP 1,2-hydrolase (decyclizing) | H2O + IMP <-> FAICAR | cytosol | 2.1.2.3, 3.5.4.10 | ACAty_RS03595 | -
IMP:NAD+ oxidoreductase | H2O + NAD + IMP <-> NADH + H+ + XMP | cytosol | 1.1.1.205 | ACAty_RS06345 | -
Xanthosine-5'-phosphate:L-glutamine amido-ligase (AMP-forming) | H2O + ATP + L-Glutamine + XMP -> PPi + AMP + L-Glutamate + 3 H+ + GMP | cytosol | 6.3.5.2 | ACAty_RS13885 and ACAty_RS07905 and ACAty_RS08320 | -
ATP:GMP phosphotransferase | ATP + H+ + GMP <-> ADP + GDP | cytosol | 2.7.4.8 | ACAty_RS09780 | -
guanosine-3',5'-bis(diphosphate) 3'-diphosphohydrolase | H2O + Guanosine 3',5'-bis(diphosphate) -> PPi + GDP | cytosol | 3.1.7.2 | ACAty_RS09770 | -
ATP:AMP phosphotransferase | ATP + AMP + H+ <-> 2 ADP | cytosol | 2.7.4.3 | ACAty_RS03195 | -
1-(5-Phospho-D-ribosyl)-5-amino-4-imidazolecarboxylate carboxy-lyase | H+ + 5'-Phosphoribosyl-4-carboxy-5-aminoimidazole -> CO2 + AIR | cytosol | 4.1.1.21 | (ACAty_RS12190 and ACAty_RS12195) or ACAty_RS12190 or ACAty_RS12195 | -
rxn04457 | 5-Hydroxy-2-oxo-4-ureido-2,5-dihydro-1H-imidazole-5-carboxylate -> CO2 + (R)-Allantoin | cytosol | - | - | -
ATP:deoxyguanosine 5'-phosphotransferase | ATP + Deoxyguanosine <-> ADP + H+ + dGMP | cytosol | 2.7.1.113 | ACAty_RS06330 | -
ATP:(d)GMP phosphotransferase | ATP + H+ + dGMP <-> ADP + dGDP | cytosol | 2.7.4.12, 2.7.4.8 | ACAty_RS09780 | -
ATP:dGDP phosphotransferase | ATP + dGDP <-> ADP + dGTP | cytosol | 2.7.4.6 | ACAty_RS05610 | -
AMP:diphosphate phospho-D-ribosyltransferase | PRPP + Adenine -> PPi + AMP + H+ | cytosol | 2.4.2.7, 2.4.2.8 | ACAty_RS10260 | -
5-phosphoribosylamine:diphosphate phospho-alpha-D-ribosyltransferase (glutamate-amidating) | H2O + L-Glutamine + PRPP -> PPi + L-Glutamate + H+ + 5-Phosphoribosylamine | cytosol | 2.4.2.14 | ACAty_RS09985 | -
5-Phospho-D-ribosylamine:glycine ligase (ADP-forming) | ATP + Glycine + 5-Phosphoribosylamine -> ADP + Phosphate + H+ + GAR | cytosol | 6.3.4.13 | ACAty_RS03590 | -
ATP:GDP phosphotransferase | ATP + GDP <-> ADP + GTP | cytosol | 2.7.4.6 | ACAty_RS05610 | -
P1,P4-bis(5'-adenosyl)-tetraphosphate nucleotidebisphosphohydrolase | H2O + AppppA -> 2 ADP | cytosol | 3.6.1.41 | ACAty_RS03805 | -
GMP:diphosphate 5-phospho-alpha-D-ribosyltransferase | PRPP + Guanine -> PPi + H+ + GMP | cytosol | 2.4.2.22, 2.4.2.7, 2.4.2.8 | ACAty_RS11665 | -
1-(5-Phosphoribosyl)-5-amino-4-carboxyimidazole:L-aspartate ligase (ADP-forming) | ATP + L-Aspartate + 5'-Phosphoribosyl-4-carboxy-5-aminoimidazole -> ADP + Phosphate + H+ + SAICAR | cytosol | 6.3.2.6 | ACAty_RS10225 | -
XMP:pyrophosphate phosphoribosyltransferase | PRPP + XAN -> PPi + H+ + XMP | cytosol | 2.4.2.22, 2.4.2.8 | ACAty_RS11665 | -
ATP:IDP phosphotransferase | ATP + IDP <-> ADP + ITP | cytosol | 2.7.4.6 | ACAty_RS05610 | -
ATP:deoxyadenosine 5'-phosphotransferase | ATP + Deoxyadenosine <-> ADP + H+ + dAMP | cytosol | 2.7.1.76 | ACAty_RS06330 | -
ATP:dAMP phosphotransferase | ATP + H+ + dAMP <-> ADP + dADP | cytosol | 2.7.4.11, 2.7.4.3 | ACAty_RS03195 | -
ATP:dADP phosphotransferase | ATP + dADP <-> ADP + dATP | cytosol | 2.7.4.6 | ACAty_RS05610 | -
2'-Deoxyadenosine 5'-diphosphate:oxidized-thioredoxin 2'-oxidoreductase | ADP + trdrd -> H2O + dADP + trdox | cytosol | 1.17.4.1 | (ACAty_RS11850 and ACAty_RS14280) or ACAty_RS11855 | -
ATP:sulfate adenylyltransferase | ATP + Sulfate <-> PPi + APS | cytosol | 2.7.7.4 | ACAty_RS10265 | -
ATP:adenylylsulfate 3'-phosphotransferase | ATP + APS <-> ADP + 3-phosphoadenylylsulfate + H+ | cytosol | 2.7.1.25 | ACAty_RS10265 | -
ATP:GTP 3'-diphosphotransferase | ATP + GTP <-> AMP + 2 H+ + Guanosine 5'-triphosphate,3'-diphosphate | cytosol | 2.7.6.5 | ACAty_RS09770 | -
ATP diphosphate-lyase (cyclizing; 3',5'-cyclic-AMP-forming) | ATP -> PPi + H+ + cAMP | cytosol | 4.6.1.1 | ACAty_RS09890 or ACAty_RS09890 | -
2'-Deoxyguanosine 5'-diphosphate:oxidized-thioredoxin 2'-oxidoreductase | GDP + trdrd -> H2O + dGDP + trdox | cytosol | 1.17.4.1 | (ACAty_RS11850 and ACAty_RS14280) or ACAty_RS11855 | -

Subsystem: Purine metabolism